One subsystem of 698958.3 (emmamglass/bacterialvaginosis_interactions), a genome-scale metabolic model of Gardnerella pickettii 00703Bmash: 14 reactions and 17 genes.
The model file names no subsystems; reactions are grouped by the subsystem or pathway that their identifiers have in BiGG, VMH, KEGG or MetaCyc, so a group may be only a fragment of its pathway.
The model names genes by KEGG entries, such as gvh:HMPREF9231_0377. These are probably homologs, not this organism's own genes.

- ATP + D-Ribose <-> ADP + H+ + ribose-5-phosphate in the cytosol. Ribokinase (EC 2.7.1.15), encoded by gvh:HMPREF9231_0377.
- ribose-5-phosphate <-> D-Ribulose5-phosphate in the cytosol. 5-phosphoribose isomerase (EC 5.3.1.6), encoded by gvh:HMPREF9231_1170.
- D-Ribulose5-phosphate <-> D-Xylulose5-phosphate in the cytosol. Erythrose-4-Phosphate Epimerase (EC 5.1.3.1), encoded by gvh:HMPREF9231_0758.
- alpha-D-Ribose 5-phosphate + D-Xylulose5-phosphate <-> Sedoheptulose7-phosphate + Glyceraldehyde3-phosphate in the cytosol. Transketolase (EC 2.2.1.1), encoded by gva:HMPREF0424_0902 or apv:Apar_0129.
- D-Xylulose5-phosphate + D-Erythrose4-phosphate <-> Glyceraldehyde3-phosphate + 6-O-phosphonato-beta-D-fructofuranose in the cytosol. D-Fructose 6-phosphate:D-glyceraldehyde-3-phosphate glycolaldehyde transferase (EC 2.2.1.1), encoded by gva:HMPREF0424_0902 or apv:Apar_0129.
- Glyceraldehyde3-phosphate + Sedoheptulose7-phosphate <-> D-fructose-6-phosphate + D-Erythrose4-phosphate in the cytosol. Transaldolase (EC 2.2.1.2), encoded by gvg:HMPREF0421_20790.
- Phosphate + D-Xylulose5-phosphate -> H2O + Glyceraldehyde3-phosphate + Acetylphosphate in the cytosol. D-Xylulose 5-Phosphate D-Glyceraldehyde-3-Phosphate-Lyase (Adding Phosphate; Acetyl-Phosphate-Forming) (EC 4.1.2.22, 4.1.2.9), encoded by gvg:HMPREF0421_20576.
- 6-Phospho-D-gluconate + NADP <-> NADPH + CO2 + D-Ribulose5-phosphate in the cytosol. Phosphogluconate Dehydrogenase (Decarboxylating) (EC 1.1.1.351, 1.1.1.44), encoded by gvg:HMPREF0421_20299 or snu:SPNA45_01674 or gvh:HMPREF9231_0192.
- ATP + ribose-5-phosphate <-> AMP + H+ + PRPP in the cytosol. 5-phosphoribose pyrophosphorylase (EC 2.7.6.1), encoded by gvh:HMPREF9231_0378 or gvh:HMPREF9231_0708.
- deoxyribose-5-phosphate + ADP + H+ <-> Thyminose + ATP in the cytosol. Deoxyribokinase (EC 2.7.1.15), encoded by gvh:HMPREF9231_0377.
- NADP + beta-D-Glucose 6-phosphate <-> 6-phospho-D-glucono-1-5-lactone + NADPH + H+ in the cytosol. 6-phosphoglucose dehydrogenase (EC 1.1.1.49), encoded by gvg:HMPREF0421_21326.
- H2O + 6-phospho-D-glucono-1-5-lactone <-> H+ + 6-Phospho-D-gluconate in the cytosol. 6-Phosphogluconolactonase (EC 3.1.1.31), encoded by gvg:HMPREF0421_21328.
- GLCN + ATP <-> ADP + H+ + 6-Phospho-D-gluconate in the cytosol. Gluconokinase (EC 2.7.1.12), encoded by gvg:HMPREF0421_20297.
- Ribose 1-phosphate <-> alpha-D-Ribose 5-phosphate in the cytosol. Phosphoglucomutase (EC 5.4.2.2, 5.4.2.7), encoded by stur:STURON_00823 or gva:HMPREF0424_0298.

Genes: gvh:HMPREF9231_1170, gvh:HMPREF9231_0758, gva:HMPREF0424_0902, apv:Apar_0129, gvg:HMPREF0421_20790, gvg:HMPREF0421_20299, snu:SPNA45_01674, gvh:HMPREF9231_0192, gvh:HMPREF9231_0377, gvg:HMPREF0421_21326, gvh:HMPREF9231_0378, gvh:HMPREF9231_0708, gvg:HMPREF0421_20297, stur:STURON_00823, gva:HMPREF0424_0298, gvg:HMPREF0421_20576, gvg:HMPREF0421_21328

Subsystem: Pentose phosphate pathway